Organism: Homo sapiens
Category: Metabolic

## Description
A triglyceride (TG, triacylglycerol, TAG, or triacylglyceride) is an ester derived from glycerol and three fatty acids. Triglycerides are the main constituents of body fat in humans and other animals, as well as vegetable fat. They are also present in the blood to enable the bidirectional transference of adipose fat and blood glucose from the liver, and are a major component of human skin oils. (Wikipedia) De novo biosynthesis of triglycerides is also known as the phosphatidic acid pathway, and it is mainly associated with the liver and adipose tissue. All membrane-localized enzymes are coloured dark green in the image. First, dihydroxyacetone phosphate (or glycerone phosphate) from glycolysis is used by the cytosolic enzyme glycerol-3-phosphate dehydrogenase [NAD(+)] to synthesize sn-glycerol 3-phosphate. Second, the mitochondrial outer membrane enzyme glycerol-3-phosphate acyltransferase esterifies an acyl-group to the sn-1 position of sn-glycerol 3-phosphate to form 1-acyl-sn-glycerol 3-phosphate (lysophosphatidic acid or LPA). The next three steps are localized to the endoplasmic reticulum membrane. The enzyme 1-acyl-sn-glycerol-3-phosphate acyltransferase converts LPA into phosphatidic acid (1,2-diacyl-sn-glycerol 3-phosphate) by esterifying an acyl-group to the sn-2 position of the glycerol backbone. Next, magnesium-dependent phosphatidate phosphatase catalyzes the conversion of phosphatidic acid into diacylglycerol. Last, the enzyme diacylglycerol O-acyltransferase synthesizes triacylglycerol from diacylglycerol and a fatty acyl-CoA.

## Proteins
Glycerol-3-phosphate acyltransferase 1, mitochondrial (GPAM, Q9HCL2); Glycerol-3-phosphate dehydrogenase [NAD(+)], cytoplasmic (GPD1, P21695); 1-acyl-sn-glycerol-3-phosphate acyltransferase alpha (AGPAT1, Q99943); Diacylglycerol O-acyltransferase 1 (DGAT1, O75907); Phosphatidate phosphatase LPIN1 (LPIN1, Q14693)

## Metabolites
Coenzyme A; DG(16:1(9Z)/16:1(9Z)/0:0); Dihydroxyacetone phosphate; Docosadienoyl-CoA; Glycerol 3-phosphate; Hydrogen Ion; LPA(16:1(9Z)/0:0); NAD; NADH; PA(16:1(9Z)/16:1(9Z)); Palmitoleyl-CoA; Phosphate; TG(16:1(9Z)/16:1(9Z)/22:2(13Z,16Z)); Water

## Steps
1. NADH + Dihydroxyacetone phosphate + Hydrogen Ion => NAD + Glycerol 3-phosphate; catalyst: Glycerol-3-phosphate dehydrogenase [NAD(+)], cytoplasmic (GPD1)
2. Palmitoleyl-CoA + Glycerol 3-phosphate => Coenzyme A + LPA(16:1(9Z)/0:0); catalyst: Glycerol-3-phosphate acyltransferase 1, mitochondrial (GPAM)
3. LPA(16:1(9Z)/0:0) + Palmitoleyl-CoA => Coenzyme A + PA(16:1(9Z)/16:1(9Z)); catalyst: 1-acyl-sn-glycerol-3-phosphate acyltransferase alpha (AGPAT1)
4. Water + PA(16:1(9Z)/16:1(9Z)) => DG(16:1(9Z)/16:1(9Z)/0:0) + Phosphate; catalyst: Phosphatidate phosphatase LPIN1 (LPIN1)
5. DG(16:1(9Z)/16:1(9Z)/0:0) + Docosadienoyl-CoA => Coenzyme A + TG(16:1(9Z)/16:1(9Z)/22:2(13Z,16Z)); catalyst: Diacylglycerol O-acyltransferase 1 (DGAT1)

## Linked pathways
Glycolysis via Dihydroxyacetone phosphate

## References
PMID 18238778, PMID 21873652, PMID 16214399, PMID 8944226, PMID 24549054, PMID 7772607, PMID 14702039, PMID 17974005

Pathway: De Novo Triacylglycerol Biosynthesis TG(16:1(9Z)/16:1(9Z)/22:2(13Z,16Z)) (SMP0021324, PW022199)